One subsystem of EMBL GEMs Bacillus mycoides ATCC 6462, a genome-scale metabolic model of Bacillus mycoides ATCC 6462: 9 reactions and 9 genes.
The model file names no subsystems; reactions are grouped by the subsystem or pathway that their identifiers have in BiGG, VMH, KEGG or MetaCyc, so a group may be only a fragment of its pathway.

1. Acetate kinase, EC 2.7.2.15
   Acetate + ATP <-> Acetyl phosphate + ADP  (cytosol)
   Genes: ackA [WP_002129402_1]

2. Phosphotransacetylase, EC 2.3.1.8
   Acetyl-CoA + Phosphate <-> Acetyl phosphate + CoA  (cytosol)
   Genes: WP_002016367.1

3. Acetyl-CoA synthetase, EC 6.2.1.1
   Acetate + ATP + CoA -> Acetyl-CoA + AMP + Diphosphate  (cytosol)
   Genes: WP_003189366.1 or WP_003191836.1

4. Acetaldehyde dehydrogenase (acetylating), EC 1.2.1.10
   Acetaldehyde + CoA + NAD+ <-> Acetyl-CoA + H+ + NADH  (cytosol)
   Genes: WP_003191538.1

5. Aldose reductase (acetol)
   Acetol + H+ + NADPH -> (S)-Propane-1,2-diol + NADP+  (cytosol)

6. Oxaloacetate decarboxylase, EC 4.1.1.3
   H+ + Oxaloacetate -> CO2 + Pyruvate  (cytosol)
   Genes: WP_001985297.1

7. Pyruvate formate lyase, EC 2.3.1.54
   CoA + Pyruvate -> Acetyl-CoA + Formate  (cytosol)
   Genes: WP_033733733.1

8. Alcohol dehydrogenase  reverse rxn  acetaldehyde   ethanol, EC 1.1.1.71
   Acetaldehyde + H+ + NADH -> Ethanol + NAD+  (cytosol)
   Genes: adhP [WP_002012687_1] or WP_033733801.1

9. Alcohol dehydrogenase (ethanol), EC 1.1.1.71
   Ethanol + NAD+ <-> Acetaldehyde + H+ + NADH  (cytosol)
   Genes: adhP [WP_002012687_1] or WP_033733801.1

Subsystem: Pyruvate metabolism